AGORA2 Streptococcus agalactiae FSL S3 222: Histidine metabolism
Organism: Streptococcus agalactiae FSL S3 222
12 reactions and 5 genes.

1. ATP phosphoribosyltransferase, EC 2.4.2.17
   ATP + 5-Phospho-alpha-D-ribose 1-diphosphate => Diphosphate + 1-(5-Phosphoribosyl)-ATP  (cytosol)

2. phosphoribosyl-ATP pyrophosphatase, EC 3.6.1.31
   H2O + 1-(5-Phosphoribosyl)-ATP => H+ + Diphosphate + 1-(5-Phosphoribosyl)-AMP  (cytosol)

3. phosphoribosyl-AMP cyclohydrolase, EC 3.5.4.19
   H2O + 1-(5-Phosphoribosyl)-AMP => 1-(5-Phosphoribosyl)-5-[(5-phosphoribosylamino)methylideneamino]imidazole-4-carboxamide  (cytosol)

4. 1-(5-phosphoribosyl)-5-[(5-phosphoribosylamino)methylideneamino)imidazole-4-carboxamide isomerase, EC 5.3.1.16
   1-(5-Phosphoribosyl)-5-[(5-phosphoribosylamino)methylideneamino]imidazole-4-carboxamide <=> 5-[(5-phospho-1-deoxyribulos-1-ylamino)methylideneamino]-1-(5-phosphoribosyl)imidazole-4-carboxamide  (cytosol)

5. Imidazole-glycerol-3-phosphate synthase, EC 2.4.2.-
   L-glutamine + 5-[(5-phospho-1-deoxyribulos-1-ylamino)methylideneamino]-1-(5-phosphoribosyl)imidazole-4-carboxamide => 5-Amino-1-(5-Phospho-D-ribosyl)imidazole-4-carboxamide + D-erythro-1-(Imidazol-4-yl)glycerol 3-phosphate + L-glutamate + H+  (cytosol)

6. imidazoleglycerol-phosphate dehydratase, EC 4.2.1.19
   D-erythro-1-(Imidazol-4-yl)glycerol 3-phosphate => H2O + 3-(Imidazol-4-yl)-2-oxopropyl phosphate  (cytosol)

7. Histidinol-phosphate aminotransferase (EC 2.6.1.9)
   2-Oxoglutarate + L-Histidinol phosphate <=> L-glutamate + 3-(Imidazol-4-yl)-2-oxopropyl phosphate  (cytosol)

8. formimidoylglutamase, EC 3.5.3.8
   N-Formimidoyl-L-glutamate + H2O + H+ => Formamide + L-glutamate  (cytosol)
   Genes: SAG0020_RS0108735

9. histidinol-phosphatase, EC 3.1.3.15
   H2O + L-Histidinol phosphate => L-Histidinol + phosphate  (cytosol)
   Genes: 1154780.3.542_11.peg

10. histidinol dehydrogenase, EC 1.1.1.23
   H2O + L-Histidinol + 2 NAD+ => 3 H+ + L-histidine + 2 NADH  (cytosol)

11. Histidine Decarboxylase, EC 4.1.1.22, 4.1.1.28
   H+ + L-histidine => CO2 + Histamine  (cytosol)
   Genes: WP_000019272.1 or SAG0020_RS0106490

12. N-Formyl-L-aspartate amidohydrolase
   H2O + N-Formyl-L-aspartate <=> L-aspartate + Formate  (cytosol)
   Genes: SAG0020_RS0107440